A KEGG organism pathway
Organism: Lactobacillus amylovorus GRL 1112 (Prokaryotes > Bacteria > Bacilli > Lactobacillus)
The steps and any description are KEGG's general ones. This genome's genes are matched to them by orthology.

Reactions
* 5-Oxopentanoate <=> Glutarate. 5-Oxopentanoate + NAD+ + H2O <=> Glutarate + NADH + H+ (R02401, EC 1.2.1.20). Catalysed by succinate-semialdehyde dehydrogenase / glutarate-semialdehyde dehydrogenase: LA2_09185.
* Acetoacetyl-CoA => Acetyl-CoA. 2 Acetyl-CoA <=> CoA + Acetoacetyl-CoA (R00238, EC 2.3.1.9). Catalysed by acetyl-CoA C-acetyltransferase: LA2_03240.

Name of this pathway: Lysine degradation - Lactobacillus amylovorus GRL 1112
KEGG pathway lam00310
Class: Metabolism > Amino acid metabolism
